One subsystem of Path2Models BMID000000141883, a genome-scale metabolic model of Verminephrobacter eiseniae (strain EF01-2): 4 reactions and 2 genes.
The model assigns no subsystems; reactions are grouped by the KEGG pathway of their KEGG reaction, so a group may be only a fragment of its pathway. Arrows are two-way because the pipeline did not curate directions.

reaction | equation | compartment | EC | gene rule | PMID
protein N6-(octanoyl)lysine:sulfur sulfurtransferase | 2 5'-deoxyadenosine + 2 L-methionine zwitterion + a [lipoyl-carrier protein] N6-lipoyl-L-lysine <=> 2 S-adenosyl-L-methionine + Protein N6-(octanoyl)lysine + 2 a sulfur acceptor | intracellular | 2.8.1.8 | lipA [Veis_0470] | -
octanoyl-[acp]:protein N6-octanoyltransferase | apoprotein + octanoyl-[acyl-carrier protein] <=> Protein N6-(octanoyl)lysine + holo-[acyl-carrier protein] | intracellular | 2.3.1.181 | lipB [Veis_0471] | -
lipoyl-[acp]:protein N6-lipoyltransferase | holo-[acyl-carrier protein] + a [lipoyl-carrier protein] N6-lipoyl-L-lysine <=> Lipoyl-[acp] + apoprotein | intracellular | 2.3.1.181 | lipB [Veis_0471] | -
octanoyl-[acp]:sulfur sulfurtransferase | 2 5'-deoxyadenosine + 2 L-methionine zwitterion + Lipoyl-[acp] <=> 2 S-adenosyl-L-methionine + 2 a sulfur acceptor + octanoyl-[acyl-carrier protein] | intracellular | 2.8.1.8 | lipA [Veis_0470] | -

Subsystem: Lipoic acid metabolism